Candidatus_Phaeomarinobacter_ectocarpi (AuReMe/HoloInteract): ADP-L-glycero-beta-D-manno-heptose biosynthesis
Organism: an organism or community that the file does not name
5 reactions and 5 genes.
The model file names no subsystems; reactions are grouped by the subsystem or pathway that their identifiers have in BiGG, VMH, KEGG or MetaCyc, so a group may be only a fragment of its pathway.

reaction | equation | compartment | EC | gene rule | PMID
D-glycero-D-manno-heptose 7-phosphate aldose-ketose-isomerase | D-sedoheptulose 7-phosphate => D-glycero-D-manno-heptose 7-phosphate | cytosol | - | (BSI__Pflu_U_BE1__k141_153500_431) or (BSI__Pflu_U_BE1__k141_153500_389) | -
ATP:D-glycero-beta-D-manno-heptose 7-phosphate 1-phosphotransferase | D-glycero-D-manno-heptose 7-phosphate + ATP => H+ + D-glycero-β-D-manno-heptose 1,7-bisphosphate + ADP | cytosol | - | BSI__Pflu_U_BE1__k141_101439_200 | -
D-glycero-D-manno-heptose 1,7-bisphosphate phosphatase | D-glycero-β-D-manno-heptose 1,7-bisphosphate + H2O => D-glycero-β-D-manno-heptose 1-phosphate + phosphate | cytosol | - | BSI__Pflu_U_BE1__k141_153500_375 | -
D-glycero-D-manno-hepose 1-phosphate adenyltransferase | H+ + D-glycero-β-D-manno-heptose 1-phosphate + ATP => ADP-D-glycero-β-D-manno-heptose + diphosphate | cytosol | - | BSI__Pflu_U_BE1__k141_101439_200 | -
ADP-D-glycero-D-manno-heptose 6-epimerase | ADP-D-glycero-β-D-manno-heptose => ADP-L-glycero-β-D-manno-heptose | cytosol | - | BSI__Pflu_U_BE1__k141_101439_199 | -

Genes: BSI__Pflu_U_BE1__k141_101439_199, BSI__Pflu_U_BE1__k141_101439_200, BSI__Pflu_U_BE1__k141_153500_375, BSI__Pflu_U_BE1__k141_153500_431, BSI__Pflu_U_BE1__k141_153500_389